One subsystem of 638 (emmaatlls/git_repository_emma), a genome-scale metabolic model of an organism or community that the file does not name: 11 reactions and 5 genes.
The model file names no subsystems; reactions are grouped by the subsystem or pathway that their identifiers have in BiGG, VMH, KEGG or MetaCyc, so a group may be only a fragment of its pathway.

1. N-Acetylneuraminate pyruvate-lyase, EC 2.5.1.56
   N-Acetyl-D-mannosamine + H2O + Phosphoenolpyruvate ⇌ N-Acetylneuraminate + Phosphate  (cytosol)

2. Murein D,D-carboxypeptidase (murein5p3p) (periplasm), EC 3.4.16.4
   H2O + Two linked disacharide pentapeptide and tripeptide murein units (uncrosslinked, middle of chain) → D-Alanine + Two linked disacharide tetrapeptide and tripeptide murein units (uncrosslinked, middle of chain)  (periplasm)
   Genes: PIEJJB_01875

3. Murein polymerizing transglycosylase
   2 Undecaprenyl-diphospho-N-acetylmuramoyl-(N-acetylglucosamine)-L-ala-D-glu-meso-2,6-diaminopimeloyl-D-ala-D-ala [cytosol] → 2 H+ [cytosol] + Two linked disacharide pentapeptide murein units (uncrosslinked, middle of chain) [periplasm] + 2 Undecaprenyl diphosphate [cytosol]
   Genes: PIEJJB_00013 or PIEJJB_02192 or (PIEJJB_00013 and PIEJJB_03833)

4. Murein crosslinking transpeptidase 1A:(A2pm->D-ala) (periplasm)
   Two linked disacharide pentapeptide murein units (uncrosslinked, middle of chain) → D-Alanine + Two disacharide linked murein units, pentapeptide crosslinked tetrapeptide (A2pm->D-ala) (middle of chain)  (periplasm)
   Genes: PIEJJB_02239

5. Murein D,D-carboxypeptidase (murein5px4p) (periplasm), EC 3.4.16.4
   H2O + Two disacharide linked murein units, pentapeptide crosslinked tetrapeptide (A2pm->D-ala) (middle of chain) → D-Alanine + Two disacharide linked murein units, tetrapeptide corsslinked tetrapeptide (A2pm->D-ala) (middle of chain)  (periplasm)
   Genes: PIEJJB_01875

6. Murein crosslinking transpeptidase 1B:(A2pm->A2pm) (periplasm)
   Two linked disacharide pentapeptide murein units (uncrosslinked, middle of chain) → D-Alanyl-D-alanine + Two disacharide linked murein units, pentapeptide corsslinked tripeptide (A2pm->A2pm) (middle of chain)  (periplasm)
   Genes: PIEJJB_02239

7. Murein D,D-carboxypeptidase (murein5p5p) (periplasm), EC 3.4.16.4
   H2O + Two linked disacharide pentapeptide murein units (uncrosslinked, middle of chain) → D-Alanine + Two linked disacharide pentapeptide and tetrapeptide murein units (uncrosslinked, middle of chain)  (periplasm)
   Genes: PIEJJB_01875

8. Murein D,D-carboxypeptidase (murein5p4p) (periplasm), EC 3.4.16.4
   H2O + Two linked disacharide pentapeptide and tetrapeptide murein units (uncrosslinked, middle of chain) → D-Alanine + Two linked disacharide tetrapeptide murein units (uncrosslinked, middle of chain)  (periplasm)
   Genes: PIEJJB_01875

9. Murein polymerizing transglycosylase 2 (three linked units)
   Two linked disacharide pentapeptide murein units (uncrosslinked, middle of chain) [periplasm] + Undecaprenyl-diphospho-N-acetylmuramoyl-(N-acetylglucosamine)-L-ala-D-glu-meso-2,6-diaminopimeloyl-D-ala-D-ala [cytosol] → H+ [cytosol] + Three linked disacharide pentapeptide murein units (uncrosslinked, middle of chain) [periplasm] + Undecaprenyl diphosphate [cytosol]
   Genes: PIEJJB_00013 or (PIEJJB_00013 and PIEJJB_03833)

10. Murein crosslinking transpeptidase 1A:(A2pm->D-ala) (periplasm)
   Three linked disacharide pentapeptide murein units (uncrosslinked, middle of chain) → 2 D-Alanine + Three disacharide linked murein units (pentapeptide crosslinked tetrapeptide (A2pm->D-ala) tetrapeptide corsslinked tetrapeptide (A2pm->D-ala)) (middle of chain)  (periplasm)
   Genes: PIEJJB_02239

11. Murein D,D-carboxypeptidase (murein5px4px4p) (periplasm), EC 3.4.16.4
   H2O + Three disacharide linked murein units (pentapeptide crosslinked tetrapeptide (A2pm->D-ala) tetrapeptide corsslinked tetrapeptide (A2pm->D-ala)) (middle of chain) → D-Alanine + Three disacharide linked murein units (tetrapeptide crosslinked tetrapeptide (A2pm->D-ala) & tetrapeptide corsslinked tetrapeptide (A2pm->D-ala)) (middle of chain)  (periplasm)
   Genes: PIEJJB_01875

Genes: PIEJJB_02239, PIEJJB_01875, PIEJJB_00013, PIEJJB_02192, PIEJJB_03833

Subsystem: Murein Biosynthesis